One subsystem of S1SBMLmodel (Benjamin-Reyes-S/Constraint_Based_Models_statistics-comparison), a genome-scale metabolic model of Homo sapiens: 10 reactions and 19 genes.

1. PDHm Pyruvate + CoA + NAD+ --> Acetyl-CoA + CO2 + NADH + H+, EC 1.2.4.1, 2.3.1.12, 1.8.1.4, 1.2.1.104, 1.2.1.51, 1.2.4.2, 1.2.4.4, 2.3.1.168, 2.3.1.61
   NAD + Pyruvate + CoA → NADH + CO2 + Acetyl-CoA  (mitochondrion)
   Genes: PDHA1 and PDHB and DLAT and DLD

2. CSm Acetyl-CoA + H2O + Oxaloacetate --> Citrate + CoA, EC 2.3.3.1, 2.3.3.14, 2.3.3.16, 2.3.3.3, 4.1.3.7
   H2O + Acetyl-CoA + Oxaloacetate → H + CoA + Citrate  (mitochondrion)
   Genes: CS

3. ACONTm Citrate -> Isocitrate, EC 4.2.1.3
   Citrate ⇌ Isocitrate  (mitochondrion)
   Genes: ACO2

4. ICDHxm Isocitrate + NAD(+) = 2-oxoglutarate + CO(2) + NADH, EC 1.1.1.41, 1.1.1.286, 1.1.1.42, 1.1.1.87
   NAD + Isocitrate → NADH + 2-Oxoglutarate + CO2  (mitochondrion)
   Genes: IDH3G and IDH3B and IDH3A

5. ICDHyrm Isocitrate + NADP(+) -> 2-oxoglutarate + CO(2) + NADPH, EC 1.1.1.42
   NADP + Isocitrate ⇌ NADPH + 2-Oxoglutarate + CO2  (mitochondrion)
   Genes: IDH2

6. AKGDm 2-Oxoglutarate + CoA + NAD+ --> Succinyl-CoA + CO2 + NADH + H+, EC 1.2.4.2, 1.8.1.4, 2.3.1.61, 1.2.1.105, 1.2.1.52, 1.2.4.4, 2.3.1.168
   NAD + 2-Oxoglutarate + CoA → NADH + CO2 + Succinyl-CoA  (mitochondrion)
   Genes: OGDH and DLST and DLD

7. SUCOAS1m GTP + Succinate + CoA --> GDP + Orthophosphate + Succinyl-CoA, EC 6.2.1.4
   CoA + GTP + Succinate ⇌ Orthophosphate + GDP + Succinyl-CoA  (mitochondrion)
   Genes: (SUCLG1 and SUCLG2) or (SUCLA2 and SUCLG1)

8. SUCOASm ATP + Succinate + CoA --> ADP + Orthophosphate + Succinyl-CoA, EC 6.2.1.5
   ATP + CoA + Succinate ⇌ ADP + Orthophosphate + Succinyl-CoA  (mitochondrion)
   Genes: SUCLA2 or (SUCLG1 and SUCLG2) or (SUCLA2 and SUCLG1)

9. FUMm Fumarate + H2O --> (S)-Malate, EC 4.2.1.2
   H2O + Fumarate ⇌ (S)-Malate  (mitochondrion)
   Genes: FH

10. MDHm (S)-Malate + NAD+ --> Oxaloacetate + NADH + H+, EC 1.1.1.37, 1.1.1.27, 1.1.1.299, 1.1.1.82
   NAD + (S)-Malate ⇌ H + NADH + Oxaloacetate  (mitochondrion)
   Genes: MDH2 or MDH1 or MDH1B

Subsystem: TCA cycle